# Cardiolipin Biosynthesis CL(13:0/i-13:0/14:0/20:0) (SMP0196987)

Organism: Homo sapiens
Category: Metabolic

## Reactions among these elements
1. Dihydroxyacetone phosphate + NADH => Glycerol 3-phosphate + NAD; catalyst: Glycerol-3-phosphate dehydrogenase [NAD(+)], cytoplasmic (GPD1)

## Proteins
Glycerol-3-phosphate dehydrogenase [NAD(+)], cytoplasmic (GPD1, P21695); 1-Acyl-sn-glycerol-3-phosphate acyltransferase epsilon (AGPAT5, Q9NUQ2); Phosphatidate cytidylyltransferase 2 (CDS2, O95674); CDP-diacylglycerol--glycerol-3-phosphate 3-phosphatidyltransferase, mitochondrial (PGS1, Q32NB8); Phosphatidylglycerophosphatase and protein-tyrosine phosphatase 1 (PTPMT1, Q8WUK0); Cardiolipin synthase (CRLS1, Q9UJA2); Glycerol-3-phosphate acyltransferase

## Genes in the diagram
GPAM

## Metabolites
CDP-DG(14:0/20:0); Coenzyme A; Cytidine monophosphate; Cytidine triphosphate; Dihydroxyacetone phosphate; Glycerol 3-phosphate; Hydrogen Ion; Isotridecanoyl-CoA; NAD; NADH; PG(16:0/16:0); Phosphate; Pyrophosphate; Tridecanoyl-CoA; Water

## Summary
Cardiolipin (CL) is an important component of the inner mitochondrial membrane where it constitutes about 20% of the total lipid composition. It is essential for the optimal function of numerous enzymes that are involved in mitochondrial energy metabolism (Wikipedia). Cardiolipin biosynthesis occurs mainly in the mitochondria, but there also exists an alternative synthesis route for CDP-diacylglycerol that takes place in the endoplasmic reticulum. This second route may supplement this pathway. All membrane-localized enzymes are coloured dark green in the image. First, dihydroxyacetone phosphate (or glycerone phosphate) from glycolysis is used by the cytosolic enzyme glycerol-3-phosphate dehydrogenase [NAD(+)] to synthesize sn-glycerol 3-phosphate. Second, the mitochondrial outer membrane enzyme glycerol-3-phosphate acyltransferase esterifies an acyl-group to the sn-1 position of sn-glycerol 3-phosphate to form 1-acyl-sn-glycerol 3-phosphate (lysophosphatidic acid or LPA). Third, the enzyme 1-acyl-sn-glycerol-3-phosphate acyltransferase converts LPA into phosphatidic acid (PA or 1,2-diacyl-sn-glycerol 3-phosphate) by esterifying an acyl-group to the sn-2 position of the glycerol backbone. PA is then transferred to the inner mitochondrial membrane to continue cardiolipin synthesis. Fourth, magnesium-dependent phosphatidate cytidylyltransferase catalyzes the conversion of PA into CDP-diacylglycerol. Fifth, CDP-diacylglycerol--glycerol-3-phosphate 3-phosphatidyltransferase synthesizes phosphatidylglycerophosphate (PGP). Sixth, phosphatidylglycerophosphatase and protein-tyrosine phosphatase dephosphorylates PGP to form phosphatidylglycerol (PG). Last, cardiolipin synthase catalyzes the synthesis of cardiolipin by transferring a phosphatidyl group from a second CDP-diacylglycerol to PG. It requires a divalent metal cation cofactor.

## References
PMID 16678169, PMID 21173190, PMID 22409430, PMID 16460752, PMID 24549054, PMID 7772607, PMID 14702039, PMID 17974005